Biotin metabolism in Staphylococcus aureus subsp aureus CIG1165
Subsystem of AGORA2 Staphylococcus aureus subsp aureus CIG1165, a genome-scale metabolic model of Staphylococcus aureus subsp aureus CIG1165, version 2.01. It holds 5 reactions and 6 genes.

1. 8-amino-7-oxononanoate synthase (AOXSr), EC 2.3.1.47
   L-alanine + H+ + Pimeloyl-CoA <-> 8-Amino-7-oxononanoate + CO2 + CoA  (cytosol)
   MetaNetX MNXR733

2. adenosylmethionine-8-amino-7-oxononanoate transaminase (AMAOTr), EC 2.6.1.62
   8-Amino-7-oxononanoate + S-Adenosyl-L-methionine <-> S-Adenosyl-4-methylthio-2-oxobutanoate + 7,8-Diaminononanoate  (cytosol)
   Genes: 931434.3.257.peg
   MetaNetX MNXR700

3. dethiobiotin synthase (DBTS), EC 6.3.3.3
   ATP + CO2 + 7,8-Diaminononanoate -> ADP + Dethiobiotin + 3 H+ + phosphate  (cytosol)
   Genes: 931434.3.258.peg
   MetaNetX MNXR1455

4. Biotin synthase (BTS4), EC 2.8.1.6
   S-Adenosyl-L-methionine + Dethiobiotin + Sulfur -> Biotin + 5-Deoxyadenosine + H+ + L-methionine  (cytosol)
   Genes: 931434.3.256.peg
   MetaNetX MNXR81823

5. biotin-carboxyl-carrier-protein:carbon-dioxide ligase (ADP-forming) (BTNCLi)
   Holocarboxylase (biotin covalent bound to Lys residue of apoC) + ATP + Bicarbonate -> ADP + Carboxybiotin-carboxyl-carrier protein + H+ + phosphate  (cytosol)
   Genes: DH41_RS14525 and DH41_RS13885 and unknown gene and DH41_RS14530